# Metabolic pathways - Bacillus sp. SD-4 (part 3 of 8)
KEGG pathway basd01100
Organism: Bacillus sp. SD-4 (Prokaryotes > Bacteria > Bacilli > Bacillus)
Genes are placed on KEGG's reference pathway by orthology. The organism may not use every step.

## Methylcitrate cycle (module M00982, complete in this genome)
* Alternative to steps 2-3: 2-Methylcitrate <=> (Z)-But-2-ene-1,2,3-tricarboxylate. 2-Methylcitrate <=> (Z)-But-2-ene-1,2,3-tricarboxylate + H2O (R04424, EC 4.2.1.79). Catalysed by 2-methylcitrate dehydratase: prpD (LCG60_11005).
Step 4: (Z)-But-2-ene-1,2,3-tricarboxylate <=> (2S,3R)-3-Hydroxybutane-1,2,3-tricarboxylate. (2S,3R)-3-Hydroxybutane-1,2,3-tricarboxylate <=> (Z)-But-2-ene-1,2,3-tricarboxylate + H2O (R04425, EC 4.2.1.99). Catalysed by aconitate hydratase A / 2-methylisocitrate dehydratase: acnA.
Step 5: (2S,3R)-3-Hydroxybutane-1,2,3-tricarboxylate <=> Succinate. (2S,3R)-3-Hydroxybutane-1,2,3-tricarboxylate <=> Pyruvate + Succinate (R00409, EC 4.1.3.30). Catalysed by isocitrate/methylisocitrate lyase: aceA (LCG60_15650); methylisocitrate lyase: prpB (LCG60_11000).
Step 6: Succinate <=> Fumarate. Reaction R02164 (sdhA, sdhB, sdhC), as in step 8 of module M00009.
Step 7: Fumarate <=> (S)-Malate. Reaction R01082 (fumA, fumC), as in step 9 of module M00009.
Step 8: (S)-Malate <=> Oxaloacetate. Reaction R00342 (mdh), as in step 10 of module M00009. Alternatively: Reaction R00361 (LCG60_08045), as in step 10 of module M00009.

## Shikimate pathway, phosphoenolpyruvate + erythrose-4P => chorismate (module M00022, complete in this genome)
Step 1: Phosphoenolpyruvate + D-Erythrose 4-phosphate <=> 2-Dehydro-3-deoxy-D-arabino-heptonate 7-phosphate. Phosphoenolpyruvate + D-Erythrose 4-phosphate + H2O <=> 2-Dehydro-3-deoxy-D-arabino-heptonate 7-phosphate + Orthophosphate (R01826, EC 2.5.1.54). Catalysed by 3-deoxy-7-phosphoheptulonate synthase / chorismate mutase: LCG60_08105.
Step 2: 2-Dehydro-3-deoxy-D-arabino-heptonate 7-phosphate <=> 3-Dehydroquinate. 2-Dehydro-3-deoxy-D-arabino-heptonate 7-phosphate <=> 3-Dehydroquinate + Orthophosphate (R03083, EC 4.2.3.4). Catalysed by 3-dehydroquinate synthase: aroB (LCG60_21495).
Step 3: 3-Dehydroquinate <=> 3-Dehydroshikimate. 3-Dehydroquinate <=> 3-Dehydroshikimate + H2O (R03084, EC 4.2.1.10). Catalysed by 3-dehydroquinate dehydratase II: aroQ (LCG60_02105).
Step 4: 3-Dehydroshikimate <=> Shikimate. Shikimate + NADP+ <=> 3-Dehydroshikimate + NADPH + H+ (R02413, EC 1.1.1.25). Catalysed by shikimate dehydrogenase: aroE (LCG60_02765).
Step 5: Shikimate <=> Shikimate 3-phosphate. ATP + Shikimate <=> ADP + Shikimate 3-phosphate (R02412, EC 2.7.1.71). Catalysed by shikimate kinase: aroK (LCG60_02285).
Step 6: Shikimate 3-phosphate <=> 5-O-(1-Carboxyvinyl)-3-phosphoshikimate. Phosphoenolpyruvate + Shikimate 3-phosphate <=> Orthophosphate + 5-O-(1-Carboxyvinyl)-3-phosphoshikimate (R03460, EC 2.5.1.19). Catalysed by 3-phosphoshikimate 1-carboxyvinyltransferase: aroA (LCG60_08125).
Step 7: 5-O-(1-Carboxyvinyl)-3-phosphoshikimate <=> Chorismate. 5-O-(1-Carboxyvinyl)-3-phosphoshikimate <=> Chorismate + Orthophosphate (R01714, EC 4.2.3.5). Catalysed by chorismate synthase: aroC (LCG60_08110), aroC (LCG60_21500).

## UDP-MurNAc biosynthesis, Fru-6P => UDP-MurNAc (module M00995, complete in this genome)
Step 1: D-Fructose 6-phosphate <=> D-Glucosamine 6-phosphate. L-Glutamine + D-Fructose 6-phosphate <=> L-Glutamate + D-Glucosamine 6-phosphate (R00768, EC 2.6.1.16). Catalysed by glutamine---fructose-6-phosphate transaminase (isomerizing): glmS (LCG60_24000).
Step 2: D-Glucosamine 6-phosphate <=> alpha-D-Glucosamine 1-phosphate. alpha-D-Glucosamine 1-phosphate <=> D-Glucosamine 6-phosphate (R02060, EC 5.4.2.10). Catalysed by phosphoglucosamine mutase: glmM (LCG60_24010).
Step 3: alpha-D-Glucosamine 1-phosphate <=> N-Acetyl-alpha-D-glucosamine 1-phosphate. Acetyl-CoA + alpha-D-Glucosamine 1-phosphate <=> CoA + N-Acetyl-alpha-D-glucosamine 1-phosphate (R05332, EC 2.3.1.157). Catalysed by bifunctional UDP-N-acetylglucosamine pyrophosphorylase / glucosamine-1-phosphate N-acetyltransferase: glmU (LCG60_26795).
Step 4: N-Acetyl-alpha-D-glucosamine 1-phosphate <=> UDP-N-acetyl-alpha-D-glucosamine. UTP + N-Acetyl-alpha-D-glucosamine 1-phosphate <=> Diphosphate + UDP-N-acetyl-alpha-D-glucosamine (R00416, EC 2.7.7.23). Catalysed by bifunctional UDP-N-acetylglucosamine pyrophosphorylase / glucosamine-1-phosphate N-acetyltransferase: glmU.
Step 5: UDP-N-acetyl-alpha-D-glucosamine <=> UDP-N-acetyl-3-(1-carboxyvinyl)-D-glucosamine. Phosphoenolpyruvate + UDP-N-acetyl-alpha-D-glucosamine <=> UDP-N-acetyl-3-(1-carboxyvinyl)-D-glucosamine + Orthophosphate (R00660, EC 2.5.1.7). Catalysed by UDP-N-acetylglucosamine 1-carboxyvinyltransferase: murA (LCG60_24655), murA (LCG60_24890).
Step 6: UDP-N-acetyl-3-(1-carboxyvinyl)-D-glucosamine <=> UDP-N-acetylmuramate. UDP-N-acetylmuramate + NAD+ <=> UDP-N-acetyl-3-(1-carboxyvinyl)-D-glucosamine + NADH + H+ (R03191, EC 1.3.1.98). Catalysed by UDP-N-acetylmuramate dehydrogenase: murB (LCG60_00650), LCG60_18470. Alternatively: UDP-N-acetylmuramate + NADP+ <=> UDP-N-acetyl-3-(1-carboxyvinyl)-D-glucosamine + NADPH + H+ (R03192, EC 1.3.1.98). Catalysed by UDP-N-acetylmuramate dehydrogenase: murB, LCG60_18470.

## Tryptophan biosynthesis, chorismate => tryptophan (module M00023, complete in this genome)
Step 1: Chorismate <=> Anthranilate. Chorismate + Ammonia <=> Anthranilate + Pyruvate + H2O (R00985, EC 4.1.3.27). Catalysed by anthranilate synthase component I: trpE (LCG60_15145); anthranilate synthase component II: LCG60_15140. Alternatively: Chorismate + L-Glutamine <=> Anthranilate + Pyruvate + L-Glutamate (R00986, EC 4.1.3.27). Catalysed by anthranilate synthase component I: trpE; anthranilate synthase component II: LCG60_15140.
Step 2: Anthranilate <=> N-(5-Phospho-D-ribosyl)anthranilate. N-(5-Phospho-D-ribosyl)anthranilate + Diphosphate <=> Anthranilate + 5-Phospho-alpha-D-ribose 1-diphosphate (R01073, EC 2.4.2.18). Catalysed by anthranilate phosphoribosyltransferase: trpD (LCG60_15135).
Step 3: N-(5-Phospho-D-ribosyl)anthranilate <=> 1-(2-Carboxyphenylamino)-1-deoxy-D-ribulose 5-phosphate (R03509, EC 5.3.1.24). Catalysed by phosphoribosylanthranilate isomerase: trpF (LCG60_15125).
Step 4: 1-(2-Carboxyphenylamino)-1-deoxy-D-ribulose 5-phosphate <=> Indoleglycerol phosphate. 1-(2-Carboxyphenylamino)-1-deoxy-D-ribulose 5-phosphate <=> Indoleglycerol phosphate + CO2 + H2O (R03508, EC 4.1.1.48). Catalysed by indole-3-glycerol phosphate synthase: trpC (LCG60_15130).
Step 5: Indoleglycerol phosphate <=> L-Tryptophan. L-Serine + Indoleglycerol phosphate <=> L-Tryptophan + D-Glyceraldehyde 3-phosphate + H2O (R02722, EC 4.2.1.20). Catalysed by tryptophan synthase alpha chain: trpA (LCG60_15115); tryptophan synthase beta chain: trpB (LCG60_15120).

## Ornithine biosynthesis, glutamate => ornithine (module M00028, complete in this genome)
Step 1: L-Glutamate <=> N-Acetyl-L-glutamate. Acetyl-CoA + L-Glutamate <=> CoA + N-Acetyl-L-glutamate (R00259, EC 2.3.1.1). Catalysed by amino-acid N-acetyltransferase: LCG60_16990; glutamate N-acetyltransferase / amino-acid N-acetyltransferase: argJ (LCG60_01770).
Step 2: N-Acetyl-L-glutamate <=> N-Acetyl-L-glutamate 5-phosphate. ATP + N-Acetyl-L-glutamate <=> ADP + N-Acetyl-L-glutamate 5-phosphate (R02649, EC 2.7.2.8). Catalysed by acetylglutamate kinase: argB (LCG60_01765).
Step 3: N-Acetyl-L-glutamate 5-phosphate <=> N-Acetyl-L-glutamate 5-semialdehyde. N-Acetyl-L-glutamate 5-semialdehyde + Orthophosphate + NADP+ <=> N-Acetyl-L-glutamate 5-phosphate + NADPH + H+ (R03443, EC 1.2.1.38). Catalysed by N-acetyl-gamma-glutamyl-phosphate reductase: argC (LCG60_01775).
Step 4: N-Acetyl-L-glutamate 5-semialdehyde <=> N-Acetylornithine. N-Acetylornithine + 2-Oxoglutarate <=> N-Acetyl-L-glutamate 5-semialdehyde + L-Glutamate (R02283, EC 2.6.1.11). Catalysed by acetylornithine/N-succinyldiaminopimelate aminotransferase: LCG60_01760, LCG60_07775.
Step 5: N-Acetylornithine <=> L-Ornithine. N-Acetylornithine + H2O <=> Acetate + L-Ornithine (R00669, EC 3.5.1.16). Catalysed by acetylornithine deacetylase: LCG60_11210. Alternatively: N-Acetylornithine + L-Glutamate <=> L-Ornithine + N-Acetyl-L-glutamate (R02282, EC 2.3.1.35). Catalysed by glutamate N-acetyltransferase / amino-acid N-acetyltransferase: argJ.

## Glyoxylate cycle (module M00012, complete in this genome)
Step 1: Acetyl-CoA + Oxaloacetate <=> Citrate. Reaction R00351 (mmgD, citZ), as in step 1 of module M00009.
Step 2: Citrate <=> cis-Aconitate. Reaction R01325 (acnA), as in step 2 of module M00009.
Step 3: cis-Aconitate <=> Isocitrate. Reaction R01900 (acnA), as in step 2 of module M00009.
Step 4: Isocitrate <=> Glyoxylate. Isocitrate <=> Succinate + Glyoxylate (R00479, EC 4.1.3.1). Catalysed by isocitrate/methylisocitrate lyase: aceA.
Step 5: Acetyl-CoA + Glyoxylate <=> (S)-Malate. (S)-Malate + CoA <=> Acetyl-CoA + H2O + Glyoxylate (R00472, EC 2.3.3.9). Catalysed by malate synthase: aceB (LCG60_15655).
Step 6: (S)-Malate <=> Oxaloacetate. Reaction R00342 (mdh), as in step 10 of module M00009.

## Cysteine biosynthesis, methionine => cysteine (module M00609, complete in this genome)
Step 1: L-Methionine <=> S-Adenosyl-L-methionine. Reaction R00177 (metK), as in step 1 of module M00034.
Step 2: S-Adenosyl-L-methionine <=> S-Adenosyl-L-homocysteine (R10404, EC 2.1.1.-). Catalysed by putative AdoMet-dependent methyltransferase: LCG60_02960.
Step 3: S-Adenosyl-L-homocysteine <=> S-Ribosyl-L-homocysteine. S-Adenosyl-L-homocysteine + H2O <=> S-Ribosyl-L-homocysteine + Adenine (R00194, EC 3.2.2.9). Catalysed by adenosylhomocysteine nucleosidase: mtnN, LCG60_08550, LCG60_13360.
Step 4: S-Ribosyl-L-homocysteine <=> L-Homocysteine. S-Ribosyl-L-homocysteine <=> (S)-4,5-Dihydroxypentane-2,3-dione + L-Homocysteine (R01291, EC 4.4.1.21). Catalysed by S-ribosylhomocysteine lyase: luxS (LCG60_04975).
Step 5: L-Homocysteine <=> L-Cystathionine. O-Acetyl-L-serine + L-Homocysteine <=> L-Cystathionine + Acetate (R10305, EC 2.5.1.134). Catalysed by cystathionine beta-synthase (O-acetyl-L-serine): LCG60_02950.
Step 6: L-Cystathionine <=> L-Cysteine. L-Cystathionine + H2O <=> L-Cysteine + Ammonia + 2-Oxobutanoate (R01001, EC 4.4.1.1). Catalysed by cystathionine gamma-lyase / homocysteine desulfhydrase: LCG60_02945.

## Petrobactin biosynthesis, spermidine => petrobactin (module M01060, complete in this genome)
Step 1: 3-Dehydroshikimate <=> 3,4-Dihydroxybenzoate. 3-Dehydroshikimate <=> 3,4-Dihydroxybenzoate + H2O (R01627, EC 4.2.1.118). Catalysed by 3-dehydroshikimate dehydratase: asbF (LCG60_12700).
Step 2: 3,4-Dihydroxybenzoate <=> (3,4-Dihydroxybenzoyl)adenylate. ATP + 3,4-Dihydroxybenzoate <=> Diphosphate + (3,4-Dihydroxybenzoyl)adenylate (R12576, EC 6.2.1.62). Catalysed by 3,4-dihydroxybenzoate---[aryl-carrier protein] ligase: asbC (LCG60_12715).
Step 3: (3,4-Dihydroxybenzoyl)adenylate <=> 3,4-Dihydroxybenzoyl-[aryl-carrier protein]. (3,4-Dihydroxybenzoyl)adenylate + Aryl-carrier protein <=> AMP + 3,4-Dihydroxybenzoyl-[aryl-carrier protein] (R12577, EC 6.2.1.62). Catalysed by 3,4-dihydroxybenzoate---[aryl-carrier protein] ligase: asbC.
Step 4: New starting compound: Spermidine + Citrate <=> N-Citryl-spermidine. Spermidine + Citrate + ATP <=> N-Citryl-spermidine + AMP + Diphosphate (R12596, EC 6.3.2.-). Catalysed by spermidine-citrate ligase: asbA (LCG60_12725).
Step 5: N-Citryl-spermidine <=> N8,N'8-Citryl-bis(spermidine). N-Citryl-spermidine + Spermidine + ATP <=> N8,N'8-Citryl-bis(spermidine) + AMP + Diphosphate (R12598, EC 6.3.2.-). Catalysed by 3,4-dihydroxybenzoyl-citryl-spermidine/N-citryl-spermidine--spermidine ligase: asbB (LCG60_12720).
Step 6: N8,N'8-Citryl-bis(spermidine) <=> N1-(3,4-Dihydroxybenzoyl)-N8,N'8-citryl-bis(spermidine). N8,N'8-Citryl-bis(spermidine) + 3,4-Dihydroxybenzoyl-[aryl-carrier protein] <=> N1-(3,4-Dihydroxybenzoyl)-N8,N'8-citryl-bis(spermidine) + Aryl-carrier protein (R12600). Catalysed by petrobactin synthase: asbE (LCG60_12705).
Step 7: From the product of step 4: N-Citryl-spermidine + 3,4-Dihydroxybenzoyl-[aryl-carrier protein] <=> N1-(3,4-Dihydroxybenzoyl)-N8-citryl spermidine. N-Citryl-spermidine + 3,4-Dihydroxybenzoyl-[aryl-carrier protein] <=> N1-(3,4-Dihydroxybenzoyl)-N8-citryl spermidine + Aryl-carrier protein (R12597). Catalysed by petrobactin synthase: asbE.
Step 8: N1-(3,4-Dihydroxybenzoyl)-N8-citryl spermidine <=> N1-(3,4-Dihydroxybenzoyl)-N8,N'8-citryl-bis(spermidine). N1-(3,4-Dihydroxybenzoyl)-N8-citryl spermidine + Spermidine + ATP <=> N1-(3,4-Dihydroxybenzoyl)-N8,N'8-citryl-bis(spermidine) + AMP + Diphosphate (R12599, EC 6.3.2.-). Catalysed by 3,4-dihydroxybenzoyl-citryl-spermidine/N-citryl-spermidine--spermidine ligase: asbB.
Step 9: N1-(3,4-Dihydroxybenzoyl)-N8,N'8-citryl-bis(spermidine) <=> Petrobactin. N1-(3,4-Dihydroxybenzoyl)-N8,N'8-citryl-bis(spermidine) + 3,4-Dihydroxybenzoyl-[aryl-carrier protein] <=> Petrobactin + Aryl-carrier protein (R12601). Catalysed by petrobactin synthase: asbE.

## Guanine ribonucleotide biosynthesis, IMP => GDP,GTP (module M00050, complete in this genome)
Step 1: IMP <=> Xanthosine 5'-phosphate. IMP + NAD+ + H2O <=> Xanthosine 5'-phosphate + NADH + H+ (R01130, EC 1.1.1.205). Catalysed by IMP dehydrogenase: guaB (LCG60_27320).
Step 2: Xanthosine 5'-phosphate <=> GMP. ATP + Xanthosine 5'-phosphate + Ammonia <=> AMP + Diphosphate + GMP (R01230, EC 6.3.5.2). Catalysed by GMP synthase (glutamine-hydrolysing): guaA (LCG60_27250). Alternatively: ATP + Xanthosine 5'-phosphate + L-Glutamine + H2O <=> AMP + Diphosphate + GMP + L-Glutamate (R01231, EC 6.3.5.2). Catalysed by GMP synthase (glutamine-hydrolysing): guaA.
Step 3: GMP <=> GDP. ATP + GMP <=> ADP + GDP (R00332, EC 2.7.4.8). Catalysed by guanylate kinase: gmk (LCG60_00455).
Step 4: GDP <=> GTP. ATP + GDP <=> ADP + GTP (R00330, EC 2.7.4.6). Catalysed by nucleoside-diphosphate kinase: ndk (LCG60_21505).

## Pyrimidine ribonucleotide biosynthesis, UMP => UDP/UTP,CDP/CTP (module M00052, complete in this genome)
Step 1: UMP <=> UDP. ATP + UMP <=> ADP + UDP (R00158, EC 2.7.4.22). Catalysed by uridylate kinase: pyrH (LCG60_00220), pyrH (LCG60_13615).
Step 2: UDP <=> UTP. ATP + UDP <=> ADP + UTP (R00156, EC 2.7.4.6). Catalysed by nucleoside-diphosphate kinase: ndk.
Step 3: UTP <=> CTP. ATP + UTP + Ammonia <=> ADP + Orthophosphate + CTP (R00571, EC 6.3.4.2). Catalysed by CTP synthase: pyrG (LCG60_24910). Alternatively: ATP + UTP + L-Glutamine + H2O <=> ADP + Orthophosphate + CTP + L-Glutamate (R00573, EC 6.3.4.2). Catalysed by CTP synthase: pyrG.
Step 4: CTP <=> CDP. ATP + CDP <=> ADP + CTP (R00570, EC 2.7.4.6). Catalysed by nucleoside-diphosphate kinase: ndk.

## NAD biosynthesis, aspartate => quinolinate => NAD (module M00115, complete in this genome)
Step 1: L-Aspartate <=> Iminoaspartate. L-Aspartate + Oxygen <=> Iminoaspartate + Hydrogen peroxide (R00481, EC 1.4.3.16). Catalysed by L-aspartate oxidase: nadB (LCG60_03245).
Step 2: Iminoaspartate <=> Quinolinate. Quinolinate + 2 H2O + Orthophosphate <=> Iminoaspartate + Glycerone phosphate (R04292, EC 2.5.1.72). Catalysed by quinolinate synthase: nadA (LCG60_03235).
Step 3: Quinolinate <=> Nicotinate D-ribonucleotide. Nicotinate D-ribonucleotide + Diphosphate + CO2 <=> Quinolinate + 5-Phospho-alpha-D-ribose 1-diphosphate (R03348, EC 2.4.2.19). Catalysed by nicotinate-nucleotide pyrophosphorylase (carboxylating): nadC (LCG60_03240).
Step 4: Nicotinate D-ribonucleotide <=> Deamino-NAD+. ATP + Nicotinate D-ribonucleotide <=> Diphosphate + Deamino-NAD+ (R03005, EC 2.7.7.18). Catalysed by nicotinate-nucleotide adenylyltransferase: nadD (LCG60_02755).
Step 5: Deamino-NAD+ <=> NAD+. ATP + Deamino-NAD+ + Ammonia <=> AMP + Diphosphate + NAD+ (R00189, EC 6.3.1.5). Catalysed by NAD+ synthase: nadE (LCG60_12640).

## Pantothenate biosynthesis, valine/L-aspartate => pantothenate (module M00119, complete in this genome)
Step 1: L-Valine <=> 3-Methyl-2-oxobutanoic acid. Reaction R01214 (ilvE), as in step 5 of module M00019.
Step 2: 3-Methyl-2-oxobutanoic acid <=> 2-Dehydropantoate. 5,10-Methylenetetrahydrofolate + 3-Methyl-2-oxobutanoic acid + H2O <=> Tetrahydrofolate + 2-Dehydropantoate (R01226, EC 2.1.2.11). Catalysed by 3-methyl-2-oxobutanoate hydroxymethyltransferase: panB (LCG60_21385).
Step 3: 2-Dehydropantoate <=> (R)-Pantoate. (R)-Pantoate + NADP+ <=> 2-Dehydropantoate + NADPH + H+ (R02472, EC 1.1.1.169). Catalysed by 2-dehydropantoate 2-reductase: panE (LCG60_00705), panE (LCG60_13245).
Step 4: New starting compound: L-Aspartate <=> beta-Alanine. L-Aspartate <=> beta-Alanine + CO2 (R00489, EC 4.1.1.11). Catalysed by aspartate 1-decarboxylase: panD (LCG60_21375).
Step 5: (R)-Pantoate + beta-Alanine <=> Pantothenate. ATP + (R)-Pantoate + beta-Alanine <=> AMP + Diphosphate + Pantothenate (R02473, EC 6.3.2.1). Catalysed by pantoate--beta-alanine ligase: panC (LCG60_21380).

## Coenzyme A biosynthesis, pantothenate => CoA (module M00120, complete in this genome)
Step 1: Pantothenate <=> D-4'-Phosphopantothenate. ATP + Pantothenate <=> ADP + D-4'-Phosphopantothenate (R03018, EC 2.7.1.33). Catalysed by type III pantothenate kinase: LCG60_26700; type II pantothenate kinase: coaW (LCG60_08370).
Step 2: D-4'-Phosphopantothenate <=> (R)-4'-Phosphopantothenoyl-L-cysteine. CTP + D-4'-Phosphopantothenate + L-Cysteine <=> CMP + Diphosphate + (R)-4'-Phosphopantothenoyl-L-cysteine (R04231, EC 6.3.2.5). Catalysed by phosphopantothenoylcysteine decarboxylase / phosphopantothenate---cysteine ligase: coaBC (LCG60_00445).
Step 3: (R)-4'-Phosphopantothenoyl-L-cysteine <=> Pantetheine 4'-phosphate. (R)-4'-Phosphopantothenoyl-L-cysteine <=> Pantetheine 4'-phosphate + CO2 (R03269, EC 4.1.1.36). Catalysed by phosphopantothenoylcysteine decarboxylase / phosphopantothenate---cysteine ligase: coaBC.
Step 4: Pantetheine 4'-phosphate <=> Dephospho-CoA. ATP + Pantetheine 4'-phosphate <=> Diphosphate + Dephospho-CoA (R03035, EC 2.7.7.3). Catalysed by pantetheine-phosphate adenylyltransferase: coaD (LCG60_00750).
Step 5: Dephospho-CoA <=> CoA. ATP + Dephospho-CoA <=> ADP + CoA (R00130, EC 2.7.1.24). Catalysed by dephospho-CoA kinase: coaE (LCG60_03930).

## Biotin biosynthesis, pimeloyl-ACP/CoA => biotin (module M00123, complete in this genome)
Step 1: Pimeloyl-[acyl-carrier protein] <=> 8-Amino-7-oxononanoate. Pimeloyl-[acyl-carrier protein] + L-Alanine <=> 8-Amino-7-oxononanoate + Acyl-carrier protein + CO2 (R10124, EC 2.3.1.47). Catalysed by 8-amino-7-oxononanoate synthase: bioF (LCG60_01705).
Step 2: New starting compound: Pimeloyl-CoA <=> 8-Amino-7-oxononanoate. Pimeloyl-CoA + L-Alanine <=> 8-Amino-7-oxononanoate + CoA + CO2 (R03210, EC 2.3.1.47). Catalysed by 8-amino-7-oxononanoate synthase: bioF.
Step 3: 8-Amino-7-oxononanoate <=> 7,8-Diaminononanoate. S-Adenosyl-L-methionine + 8-Amino-7-oxononanoate <=> S-Adenosyl-4-methylthio-2-oxobutanoate + 7,8-Diaminononanoate (R03231, EC 2.6.1.62). Catalysed by adenosylmethionine---8-amino-7-oxononanoate aminotransferase: bioA (LCG60_01715).
Step 4: 7,8-Diaminononanoate <=> Dethiobiotin. ATP + 7,8-Diaminononanoate + CO2 <=> ADP + Orthophosphate + Dethiobiotin (R03182, EC 6.3.3.3). Catalysed by dethiobiotin synthetase: bioD (LCG60_01710).
Step 5: Dethiobiotin <=> Biotin. Dethiobiotin + Sulfur donor + 2 S-Adenosyl-L-methionine + 2 e- + 2 H+ <=> Biotin + 2 L-Methionine + 2 5'-Deoxyadenosine (R01078, EC 2.8.1.6). Catalysed by biotin synthase: bioB (LCG60_01690).

## Molybdenum cofactor biosynthesis, GTP => molybdenum cofactor (module M00880, complete in this genome)
Step 1: GTP <=> (8S)-3',8-Cyclo-7,8-dihydroguanosine 5'-triphosphate. GTP + S-Adenosyl-L-methionine + Reduced acceptor <=> (8S)-3',8-Cyclo-7,8-dihydroguanosine 5'-triphosphate + 5'-Deoxyadenosine + L-Methionine + Acceptor (R09394, EC 4.1.99.22). Catalysed by GTP 3',8-cyclase: moaA (LCG60_04655), moaA (LCG60_11935), moaA (LCG60_19825).
Step 2: (8S)-3',8-Cyclo-7,8-dihydroguanosine 5'-triphosphate <=> Precursor Z. (8S)-3',8-Cyclo-7,8-dihydroguanosine 5'-triphosphate + H2O <=> Precursor Z + Diphosphate (R11372, EC 4.6.1.17). Catalysed by cyclic pyranopterin monophosphate synthase: moaC (LCG60_04645).
Step 3: Precursor Z <=> Molybdopterin. Precursor Z + 2 Thiocarboxy-[sulfur-carrier protein] <=> Molybdopterin + 2 Sulfur-carrier protein (R09395, EC 2.8.1.12). Catalysed by molybdopterin synthase catalytic subunit: moaE (LCG60_04630), moaE (LCG60_11920), moaE (LCG60_19845).
Step 4: Molybdopterin <=> Adenylated molybdopterin. ATP + Molybdopterin <=> Diphosphate + Adenylated molybdopterin (R09726, EC 2.7.7.75). Catalysed by molybdopterin adenylyltransferase: LCG60_04835.
Step 5: Adenylated molybdopterin <=> Molybdoenzyme molybdenum cofactor. Adenylated molybdopterin + Molybdate <=> Molybdoenzyme molybdenum cofactor + AMP + H2O (R09735, EC 2.10.1.1). Catalysed by molybdopterin molybdotransferase: moeA (LCG60_04640), LCG60_11925, moeA (LCG60_19840).

## Adenine ribonucleotide biosynthesis, IMP => ADP,ATP (module M00049, complete in this genome)
Step 1: IMP <=> N6-(1,2-Dicarboxyethyl)-AMP. GTP + IMP + L-Aspartate <=> GDP + Orthophosphate + N6-(1,2-Dicarboxyethyl)-AMP (R01135, EC 6.3.4.4). Catalysed by adenylosuccinate synthase: LCG60_22720.
Step 2: N6-(1,2-Dicarboxyethyl)-AMP <=> AMP. N6-(1,2-Dicarboxyethyl)-AMP <=> Fumarate + AMP (R01083, EC 4.3.2.2). Catalysed by adenylosuccinate lyase: purB.
Step 3: AMP <=> ADP. ATP + AMP <=> 2 ADP (R00127, EC 2.7.4.3). Catalysed by adenylate kinase: LCG60_26370.
Step 4: ADP <=> ATP. ATP + NDP <=> ADP + Nucleoside triphosphate (R00331, EC 2.7.4.6). Catalysed by nucleoside-diphosphate kinase: ndk.

## Polyamine biosynthesis, arginine => agmatine => putrescine => spermidine (module M00133, complete in this genome)
Step 1: L-Arginine <=> Agmatine. L-Arginine <=> Agmatine + CO2 (R00566, EC 4.1.1.19). Catalysed by arginine decarboxylase: speA (LCG60_00915).
Step 2: Agmatine <=> Putrescine. Agmatine + H2O <=> Putrescine + Urea (R01157, EC 3.5.3.11). Catalysed by agmatinase: speB (LCG60_22180).
Step 3: New starting compound: S-Adenosyl-L-methionine <=> S-Adenosylmethioninamine. Reaction R00178 (speH1), as in step 2 of module M00034.
Step 4: S-Adenosylmethioninamine + Putrescine <=> Spermidine. Reaction R01920 (speE, LCG60_26010), as in step 3 of module M00034.

## C1-unit interconversion, prokaryotes (module M00140, complete in this genome)
Step 1: Tetrahydrofolate <=> 5,10-Methylenetetrahydrofolate. 5,10-Methylenetetrahydrofolate + Glycine + H2O <=> Tetrahydrofolate + L-Serine (R00945, EC 2.1.2.1). Catalysed by glycine hydroxymethyltransferase: glyA (LCG60_24800).
Step 2: 5,10-Methylenetetrahydrofolate <=> 5,10-Methenyltetrahydrofolate. 5,10-Methylenetetrahydrofolate + NADP+ <=> 5,10-Methenyltetrahydrofolate + NADPH (R01220, EC 1.5.1.5). Catalysed by methylenetetrahydrofolate dehydrogenase (NADP+) / methenyltetrahydrofolate cyclohydrolase: folD (LCG60_02010).
Step 3: 5,10-Methenyltetrahydrofolate <=> 10-Formyltetrahydrofolate. 5,10-Methenyltetrahydrofolate + H2O <=> 10-Formyltetrahydrofolate + H+ (R01655, EC 3.5.4.9). Catalysed by methylenetetrahydrofolate dehydrogenase (NADP+) / methenyltetrahydrofolate cyclohydrolase: folD.
Step 4: 10-Formyltetrahydrofolate <=> Tetrahydrofolate. Tetrahydrofolate + Formate + ATP <=> ADP + Orthophosphate + 10-Formyltetrahydrofolate (R00943, EC 6.3.4.3). Catalysed by formate--tetrahydrofolate ligase: LCG60_12055.

## Histidine degradation, histidine => N-formiminoglutamate => glutamate (module M00045, complete in this genome)
Step 1: L-Histidine <=> Urocanate. L-Histidine <=> Urocanate + Ammonia (R01168, EC 4.3.1.3). Catalysed by histidine ammonia-lyase: hutH (LCG60_19410).
Step 2: Urocanate <=> 4-Imidazolone-5-propanoate. 4-Imidazolone-5-propanoate <=> Urocanate + H2O (R02914, EC 4.2.1.49). Catalysed by urocanate hydratase: hutU (LCG60_19415).
Step 3: 4-Imidazolone-5-propanoate <=> N-Formimino-L-glutamate. 4-Imidazolone-5-propanoate + H2O <=> N-Formimino-L-glutamate (R02288, EC 3.5.2.7). Catalysed by imidazolonepropionase: hutI (LCG60_19420).
Step 4: N-Formimino-L-glutamate <=> N-Formyl-L-glutamate. Reaction R02286. No gene is listed for this step.
Step 5: N-Formyl-L-glutamate <=> L-Glutamate. Reaction R00525. No gene is listed for this step.
* Alternative to steps 4-5: N-Formimino-L-glutamate <=> L-Glutamate. N-Formimino-L-glutamate + H2O <=> L-Glutamate + Formamide (R02285, EC 3.5.3.8). Catalysed by formiminoglutamase: hutG (LCG60_19425).

## Glycine cleavage system (module M00621, complete in this genome)
Step 1: Glycine + Lipoylprotein <=> [Protein]-S8-aminomethyldihydrolipoyllysine + CO2 (R03425, EC 1.4.4.2). Catalysed by glycine cleavage system P protein (glycine dehydrogenase) subunit 1: gcvPA (LCG60_02245); glycine cleavage system P protein (glycine dehydrogenase) subunit 2: gcvPB (LCG60_02240).
Step 2: [Protein]-S8-aminomethyldihydrolipoyllysine + Tetrahydrofolate <=> Dihydrolipoylprotein + 5,10-Methylenetetrahydrofolate + Ammonia (R04125, EC 2.1.2.10). Catalysed by glycine cleavage system T protein (aminomethyltransferase): gcvT (LCG60_02250).
Step 3: Dihydrolipoylprotein <=> Lipoylprotein. Dihydrolipoylprotein + NAD+ <=> Lipoylprotein + NADH + H+ (R03815, EC 1.8.1.4). Catalysed by dihydrolipoyl dehydrogenase: lpdA.
Step 4: From the substrate of step 2: Glycine + Tetrahydrofolate <=> Ammonia + 5,10-Methylenetetrahydrofolate. Glycine + Tetrahydrofolate + NAD+ <=> 5,10-Methylenetetrahydrofolate + Ammonia + CO2 + NADH + H+ (R01221, EC 1.4.1.27). Catalysed by glycine cleavage system P protein (glycine dehydrogenase) subunit 1: gcvPA; glycine cleavage system P protein (glycine dehydrogenase) subunit 2: gcvPB; dihydrolipoyl dehydrogenase: lpdA; glycine cleavage system T protein (aminomethyltransferase): gcvT; glycine cleavage system H protein: gcvH (LCG60_18080).

## Leucine biosynthesis, 2-oxoisovalerate => 2-oxoisocaproate (module M00432, complete in this genome)
Step 1: 3-Methyl-2-oxobutanoic acid + Acetyl-CoA <=> alpha-Isopropylmalate. alpha-Isopropylmalate + CoA <=> Acetyl-CoA + 3-Methyl-2-oxobutanoic acid + H2O (R01213, EC 2.3.3.13). Catalysed by 2-isopropylmalate synthase: leuA (LCG60_22070).
Step 2: alpha-Isopropylmalate => (2R,3S)-3-Isopropylmalate. alpha-Isopropylmalate <=> 2-Isopropylmaleate + H2O (R03968, EC 4.2.1.33). Catalysed by 3-isopropylmalate/(R)-2-methylmalate dehydratase large subunit: leuC (LCG60_22060); 3-isopropylmalate/(R)-2-methylmalate dehydratase small subunit: leuD (LCG60_22055). Then: (2R,3S)-3-Isopropylmalate <=> 2-Isopropylmaleate + H2O (R04001, EC 4.2.1.33). Catalysed by 3-isopropylmalate/(R)-2-methylmalate dehydratase large subunit: leuC; 3-isopropylmalate/(R)-2-methylmalate dehydratase small subunit: leuD.
Step 3: (2R,3S)-3-Isopropylmalate <=> 4-Methyl-2-oxopentanoate. (2R,3S)-3-Isopropylmalate + NAD+ <=> (2S)-2-Isopropyl-3-oxosuccinate + NADH + H+ (R04426, EC 1.1.1.85). Catalysed by 3-isopropylmalate dehydrogenase: leuB (LCG60_22065). Then: 4-Methyl-2-oxopentanoate + CO2 <=> (2S)-2-Isopropyl-3-oxosuccinate (R01652). Non-enzymatic.

## Fatty acid biosynthesis, initiation (module M00082, complete in this genome)
Step 1: Acetyl-CoA <=> Malonyl-CoA. ATP + Acetyl-CoA + HCO3- <=> ADP + Orthophosphate + Malonyl-CoA (R00742, EC 6.4.1.2). Catalysed by acetyl-CoA carboxylase, biotin carboxylase subunit: accC (LCG60_02025), LCG60_10020; acetyl-CoA carboxylase carboxyl transferase subunit alpha: accA (LCG60_04005); acetyl-CoA carboxylase carboxyl transferase subunit beta: accD (LCG60_04010); acetyl-CoA carboxylase biotin carboxyl carrier protein: accB (LCG60_02030), LCG60_10015.
Step 2: Malonyl-CoA <=> Malonyl-[acyl-carrier protein]. Malonyl-CoA + Acyl-carrier protein <=> CoA + Malonyl-[acyl-carrier protein] (R01626, EC 2.3.1.39). Catalysed by [acyl-carrier-protein] S-malonyltransferase: fabD (LCG60_00355).
Step 3: From the substrate of step 1: Acetyl-CoA <=> Acetyl-[acyl-carrier protein]. Reaction R01624. No gene is listed for this step.
Step 4: Acetyl-[acyl-carrier protein] + Malonyl-[acyl-carrier protein] <=> Acetoacetyl-[acp]. Reaction R04355 (fabF), as in step 1 of module M00083.
* Alternative to steps 3-4: Acetyl-CoA + Malonyl-[acyl-carrier protein] <=> Acetoacetyl-[acp]. Acetyl-CoA + Malonyl-[acyl-carrier protein] <=> Acetoacetyl-[acp] + CoA + CO2 (R10707, EC 2.3.1.180). Catalysed by 3-oxoacyl-[acyl-carrier-protein] synthase III: LCG60_06790, LCG60_12990, LCG60_13505, fabH (LCG60_15435).

## dTDP-L-Rha biosynthesis, Glc-1P => dTDP-L-Rha (module M00793, complete in this genome)
Step 1: D-Glucose 1-phosphate <=> dTDP-glucose. dTTP + D-Glucose 1-phosphate <=> Diphosphate + dTDP-glucose (R02328, EC 2.7.7.24). Catalysed by glucose-1-phosphate thymidylyltransferase: LCG60_15240.
Step 2: dTDP-glucose <=> dTDP-4-oxo-6-deoxy-D-glucose. dTDP-glucose <=> dTDP-4-oxo-6-deoxy-D-glucose + H2O (R06513, EC 4.2.1.46). Catalysed by dTDP-glucose 4,6-dehydratase: rfbB (LCG60_15230).
Step 3: dTDP-4-oxo-6-deoxy-D-glucose <=> dTDP-4-dehydro-beta-L-rhamnose (R06514, EC 5.1.3.13). Catalysed by dTDP-4-dehydrorhamnose 3,5-epimerase: rfbC (LCG60_15235).
Step 4: dTDP-4-dehydro-beta-L-rhamnose <=> dTDP-L-rhamnose. dTDP-L-rhamnose + NADP+ <=> dTDP-4-dehydro-beta-L-rhamnose + NADPH + H+ (R02777, EC 1.1.1.133). Catalysed by dTDP-4-dehydrorhamnose reductase: rfbD (LCG60_15225).

## Glycogen biosynthesis, glucose-1P => glycogen/starch (module M00854, complete in this genome)
Step 1: D-Glucose 1-phosphate <=> UDP-glucose. UTP + D-Glucose 1-phosphate <=> Diphosphate + UDP-glucose (R00289, EC 2.7.7.9). Catalysed by UTP--glucose-1-phosphate uridylyltransferase: galU (LCG60_17710).
Step 2: UDP-glucose <=> Amylose. Reaction R00292. No gene is listed for this step.
Step 3: From the substrate of step 1: D-Glucose 1-phosphate <=> ADP-glucose. ATP + D-Glucose 1-phosphate <=> Diphosphate + ADP-glucose (R00948, EC 2.7.7.27). Catalysed by glucose-1-phosphate adenylyltransferase: glgD (LCG60_05365), glgC (LCG60_05370).
Step 4: ADP-glucose <=> Amylose. ADP-glucose + Amylose <=> ADP + Amylose (R02421, EC 2.4.1.21). Catalysed by starch synthase: glgA (LCG60_05360).
Step 5: Amylose <=> Starch (R02110, EC 2.4.1.18). Catalysed by 1,4-alpha-glucan branching enzyme: glgB (LCG60_05375).

## Proline metabolism (module M00972, complete in this genome)
Step 1: L-Ornithine <=> L-Glutamate 5-semialdehyde. L-Ornithine + 2-Oxoglutarate <=> L-Glutamate 5-semialdehyde + L-Glutamate (R00667, EC 2.6.1.13). Catalysed by ornithine--oxo-acid transaminase: rocD (LCG60_15550).
Step 2: L-Glutamate 5-semialdehyde <=> (S)-1-Pyrroline-5-carboxylate. L-Glutamate 5-semialdehyde <=> (S)-1-Pyrroline-5-carboxylate + H2O (R03314). Non-enzymatic.
Step 3: (S)-1-Pyrroline-5-carboxylate <=> L-Proline. L-Proline + NAD+ <=> (S)-1-Pyrroline-5-carboxylate + NADH + H+ (R01248, EC 1.5.1.2). Catalysed by pyrroline-5-carboxylate reductase: proI (LCG60_01795), proC (LCG60_07270), proC (LCG60_07945), proC (LCG60_23790). Alternatively: L-Proline + NADP+ <=> (S)-1-Pyrroline-5-carboxylate + NADPH + H+ (R01251, EC 1.5.1.2). Catalysed by pyrroline-5-carboxylate reductase: proI, proC.
Step 4: L-Proline <=> (S)-1-Pyrroline-5-carboxylate. L-Proline + Quinone <=> (S)-1-Pyrroline-5-carboxylate + Hydroquinone (R01253, EC 1.5.5.2). Catalysed by proline dehydrogenase: LCG60_18165.

## Thiamine salvage pathway, HMP/HET => TMP (module M00899, complete in this genome)
Step 1: 5-(2-Hydroxyethyl)-4-methylthiazole <=> 4-Methyl-5-(2-phosphooxyethyl)thiazole. ATP + 5-(2-Hydroxyethyl)-4-methylthiazole <=> ADP + 4-Methyl-5-(2-phosphooxyethyl)thiazole (R04448, EC 2.7.1.50). Catalysed by hydroxyethylthiazole kinase: thiM (LCG60_23315).
Step 2: New starting compound: 4-Amino-5-hydroxymethyl-2-methylpyrimidine <=> 4-Amino-2-methyl-5-(phosphooxymethyl)pyrimidine. ATP + 4-Amino-5-hydroxymethyl-2-methylpyrimidine <=> ADP + 4-Amino-2-methyl-5-(phosphooxymethyl)pyrimidine (R03471, EC 2.7.1.49). Catalysed by hydroxymethylpyrimidine/phosphomethylpyrimidine kinase: thiD (LCG60_17435).
